Reactions with no subsystem in Bacillus coagulans (strain 2-6) (part 2 of 4)
Subsystem of Path2Models BMID000000140915, a genome-scale metabolic model of Bacillus coagulans (strain 2-6). It holds 650 reactions and 421 genes.

reaction | equation | compartment | EC | gene rule | PMID
MNXR24845_i | S-adenosyl-L-homocysteine + N7-methylguanine46 in tRNA <=> guanine46 in tRNA + S-adenosyl-L-methionine | intracellular | 2.1.1.33 | MetaCyc_GHC1_2066_MONOMER | -
MNXR37816_i | H(+) + S-adenosyl-L-methionine + cobalt-precorrin-3 <=> S-adenosyl-L-homocysteine + cobalt-precorrin-4 | intracellular | 2.1.1.131 | MetaCyc_GHC1_24_MONOMER | -
MNXR57541_i | H(+) + S-adenosyl-L-homocysteine + N1-methylguanine9 in tRNA <=> guanine9 in tRNA + S-adenosyl-L-methionine | intracellular | 2.1.1.221 | MetaCyc_GHC1_1131_MONOMER | -
MNXR57578_i | 2 H(+) + 2-iminoacetate + 5'-deoxyadenosine + L-methionine zwitterion + 4-methylphenol + an oxidized electron acceptor <=> S-adenosyl-L-methionine + AH2 + L-tyrosine zwitterion | intracellular | 4.1.99.19 | - | -
MNXR62255_i | 2 H(+) + ascorbate + an oxidized electron acceptor <=> AH2 + Ascorbate radical | intracellular | - | - | -
formate:acceptor oxidoreductase | H(+) + formate + an oxidized electron acceptor <=> CO(2) + AH2 | intracellular | 1.1.99.33 | MetaCyc_GHC1_2031_MONOMER or MetaCyc_GHC1_2295_MONOMER | -
(R)-2-hydroxy-acid:acceptor 2-oxidoreductase | pyruvate + AH2 <=> (R)-lactate + an oxidized electron acceptor | intracellular | 1.1.99.6 | MetaCyc_GHC1_217_MONOMER or MetaCyc_GHC1_932_MONOMER or MetaCyc_GHC1_933_MONOMER or MetaCyc_GHC1_2420_MONOMER | -
MNXR62396_i | 2 H2O + chlorite + an oxidized electron acceptor <=> H(+) + perchlorate + AH2 | intracellular | 1.97.1.- | MetaCyc_GHC1_2594_MONOMER | -
Chlorite:acceptor oxidoreductase | H(+) + H2O + chlorite + an oxidized electron acceptor <=> AH2 + chlorate | intracellular | 1.97.1.1 | - | -
donor:hydrogen-peroxide oxidoreductase | 2 H2O + an oxidized electron acceptor <=> hydrogen peroxide + AH2 | intracellular | 1.11.1.16, 1.11.1.21, 1.11.1.7 | MetaCyc_GHC1_1504_MONOMER or MetaCyc_GHC1_1601_MONOMER or MetaCyc_GHC1_2260_MONOMER or MetaCyc_GHC1_2601_MONOMER | -
MNXR61920_i | 2 H(+) + 2 a reduced c-type cytochrome + pyruvate <=> 2 ferricytochrome c + (R)-lactate | intracellular | 1.1.2.4 | MetaCyc_GHC1_1446_MONOMER | -
MNXR61914_i | 2 H2O + 4 ferricytochrome c <=> 4 a reduced c-type cytochrome + dioxygen | intracellular | 1.9.3.1 | MetaCyc_GHC1_1004_MONOMER or MetaCyc_GHC1_1005_MONOMER or MetaCyc_GHC1_1006_MONOMER or MetaCyc_GHC1_1007_MONOMER | -
MNXR19333_i | nitroethane + dioxygen <=> nitrite + acetaldehyde + MNXM9214_i | intracellular | 1.13.12.16 | MetaCyc_GHC1_402_MONOMER or MetaCyc_GHC1_1392_MONOMER | -
acetyl-CoA:acetoin O-acetyltransferase | H(+) + NADH(2-) + acetyl-CoA(4-) + acetaldehyde <=> CoA + acetoin + NAD(+) | intracellular | 2.3.1.190 | MetaCyc_GHC1_2046_MONOMER | -
L-Histidinol:NAD+ oxidoreductase | 3 H(+) + 2 NADH(2-) + L-histidine zwitterion <=> L-histidinol(1+) + H2O + 2 NAD(+) | intracellular | 1.1.1.23 | BCO26_1296 or MetaCyc_GHC1_1317_MONOMER | -
MNXR61444_i | H(+) + NADH(2-) + 3-oxo-fatty acyl-CoA(4-) <=> a (3S)-3-hydroxyacyl-CoA + NAD(+) | intracellular | 1.1.1.211, 1.1.1.35 | MetaCyc_GHC1_612_MONOMER or MetaCyc_GHC1_2249_MONOMER | -
MNXR20333_i | H2O + a trans-2-enoyl-CoA <=> a (3S)-3-hydroxyacyl-CoA | intracellular | 4.2.1.17, 4.2.1.74 | MetaCyc_GHC1_773_MONOMER or MetaCyc_GHC1_1944_MONOMER | -
MNXR22917_i | H(+) + NADH(2-) + a [2-oxoglutarate dehydrogenase E2 protein] N6-lipoyl-L-lysine <=> a [2-oxoglutarate dehydrogenase E2 protein] N6-dihydrolipoyl-L-lysine + NAD(+) | intracellular | 1.8.1.4 | MetaCyc_GHC1_986_MONOMER or MetaCyc_GHC1_1296_MONOMER or MetaCyc_GHC1_1431_MONOMER or MetaCyc_GHC1_1662_MONOMER | -
MNXR63852_i | H(+) + a [2-oxoglutarate dehydrogenase E2 protein] N6-dihydrolipoyl-L-lysine + succinyl-CoA <=> CoA + a [2-oxoglutarate dehydrogenase E2 protein] N6-S-succinyldihydrolipoyl-L-lysine | intracellular | 2.3.1.61 | MetaCyc_GHC1_1296_MONOMER | -
MNXR19607_i | 2 H(+) + a [2-oxoglutarate dehydrogenase E2 protein] N6-lipoyl-L-lysine + 2-oxoglutarate <=> a [2-oxoglutarate dehydrogenase E2 protein] N6-S-succinyldihydrolipoyl-L-lysine + CO(2) | intracellular | 1.2.4.2 | MetaCyc_GHC1_1296_MONOMER or MetaCyc_GHC1_2113_MONOMER | -
MNXR61463_i | H(+) + 3-methyl-2-oxobutanoate + an [apo BCAA dehydrogenase E2 protein] N6-lipoyl-L-lysine <=> an [apo BCAA dehydrogenase E2 protein] N6-S-[2-methylpropanoyl]dihydrolipoyl-L-lysine + CO(2) | intracellular | 1.2.4.4 | MetaCyc_GHC1_1661_MONOMER | -
MNXR19382_i | isobutyryl-CoA + an [apo BCAA dehydrogenase E2 protein] N6-dihydrolipoyl-L-lysine <=> an [apo BCAA dehydrogenase E2 protein] N6-S-[2-methylpropanoyl]dihydrolipoyl-L-lysine + CoA | intracellular | 2.3.1.168 | - | -
MNXR22038_i | H(+) + a reduced hydrogenase 3 + CO(2) <=> an oxidized hydrogenase 3 + formate | intracellular | - | MetaCyc_GHC1_2031_MONOMER or MetaCyc_GHC1_2295_MONOMER | -
MNXR62576_i | 2 H(+) + a reduced hydrogenase 3 <=> an oxidized hydrogenase 3 + H2 | intracellular | - | - | -
GTP 7,8-8,9-dihydrolase | H2O + GTP <=> H(+) + formate + 7,8-dihydroneopterin 3'-triphosphate(4-) | intracellular | 3.5.4.16 | MetaCyc_GHC1_1340_MONOMER | -
Formyl-L-methionyl peptide amidohydrolase | H2O + formyl-L-methionyl peptide <=> H(+) + formate + methionyl peptide | intracellular | 3.5.1.88 | MetaCyc_GHC1_1101_MONOMER or MetaCyc_GHC1_1487_MONOMER | -
MNXR57577_i | 3 H(+) + 5'-deoxyadenosine + formate + L-methionine zwitterion + 4-amino-2-methyl-5-phosphonatomethylpyrimidine(2-) + carbon monoxide <=> S-adenosyl-L-methionine + 5-amino-1-(5-phosphonato-D-ribosyl)imidazol-3-ium | intracellular | 4.1.99.17 | - | -
MNXR57540_i | H(+) + S-adenosyl-L-homocysteine + N1-methylguanine37 in tRNA <=> guanine37 in tRNA + S-adenosyl-L-methionine | intracellular | 2.1.1.228 | MetaCyc_GHC1_1131_MONOMER | -
MNXR24120_i | 2 H(+) + an epoxyqueuosine34 in tRNA + adenine + L-methionine zwitterion <=> a 7-aminomethyl-7-deazaguanosine34 in tRNA + S-adenosyl-L-methionine | intracellular | 2.4.99.17 | MetaCyc_GHC1_1859_MONOMER | -
MNXR63854_i | 7-ammoniomethyl-7-deazaguanine + a guanine34 in tRNA <=> a 7-aminomethyl-7-deazaguanosine34 in tRNA + guanine | intracellular | 2.4.2.29 | MetaCyc_GHC1_1858_MONOMER | -
MNXR24172_i | H2O + guanosine <=> aldehydo-D-ribose + guanine | intracellular | 3.2.2.1 | - | -
MNXR20082_i | H2O + adenosine <=> adenine + aldehydo-D-ribose | intracellular | 3.2.2.7 | - | -
MNXR24255_i | beta-D-ribose <=> aldehydo-D-ribose | intracellular | - | - | -
MNXR6175_i | H2O + uridine <=> uracil + aldehydo-D-ribose | intracellular | 3.2.2.3 | - | -
MNXR62118_i | H(+) + ADP + D-ribose 5-phosphate <=> aldehydo-D-ribose + ATP | intracellular | 2.7.1.15 | MetaCyc_GHC1_2636_MONOMER | -
MNXR5507_i | H2O + cytidine <=> aldehydo-D-ribose + cytosine | intracellular | 3.2.2.- | - | -
MNXR24137_i | uracil + an AP(apurinic or apyrimidinic) site created by glycosylic bond cleavage <=> a DNA with uracil | intracellular | 3.2.2.27 | MetaCyc_GHC1_2934_MONOMER | -
MNXR21687_i | 5'-deoxy-5'-fluoroadenosine + phosphate <=> 5-fluoro-5-deoxy-D-ribose-1-phosphate + adenine | intracellular | 2.4.2.1 | MetaCyc_GHC1_2666_MONOMER | -
MNXR21688_i | 5-fluoro-5-deoxy-D-ribose-1-phosphate <=> 5-fluoro-5-deoxy-d-ribulose-1-phosphate | intracellular | 5.3.1.- | - | -
MNXR21689_i | fluoroacetaldehyde + glycerone phosphate <=> 5-fluoro-5-deoxy-d-ribulose-1-phosphate | intracellular | - | - | -
MNXR21667_i | 5'-chloro-5'-deoxyadenosine + phosphate <=> 5-chloro-5-deoxyribose 1-phosphate + adenine | intracellular | 2.4.2.1 | MetaCyc_GHC1_2666_MONOMER | -
MNXR49917_i | S-adenosyl-L-methionine + a reduced flavodoxin + a [formate C acetyltransferase]-glycine <=> a [formate C acetyltransferase]-glycin -2-yl radical + a flavodoxin semiquinone + 5'-deoxyadenosine + L-methionine zwitterion | intracellular | 1.97.1.4 | MetaCyc_GHC1_2333_MONOMER | -
MNXR63596_i | thioredoxin + a protein-L-methionine-(S)-S-oxide <=> thioredoxin disulfide + H2O + L-methionine zwitterion | intracellular | 1.8.4.11 | MetaCyc_GHC1_1335_MONOMER | -
MNXR61474_i | thioredoxin + a protein-L-methionine-(R)-S-oxide <=> thioredoxin disulfide + H2O + L-methionine zwitterion | intracellular | 1.8.4.12 | MetaCyc_GHC1_1272_MONOMER or MetaCyc_GHC1_1335_MONOMER | -
S-adenosyl-L-methionine:fluoride adenosyltransferase | 5'-deoxy-5'-fluoroadenosine + L-methionine zwitterion <=> S-adenosyl-L-methionine + fluoride | intracellular | 2.5.1.63 | MetaCyc_GHC1_469_MONOMER | -
MNXR6043_i | S-adenosyl-L-homocysteine + precorrin-2(7-) <=> S-adenosyl-L-methionine + precorrin-1(8-) | intracellular | 2.1.1.107 | MetaCyc_GHC1_1323_MONOMER or MetaCyc_GHC1_1797_MONOMER or MetaCyc_GHC1_2764_MONOMER | -
S-adenosyl-L-methionine:uroporphyrinogen-III C-methyltransferase | H(+) + S-adenosyl-L-homocysteine + precorrin-1(8-) <=> S-adenosyl-L-methionine + uroporphyrinogen III(8-) | intracellular | 2.1.1.107 | MetaCyc_GHC1_262_MONOMER | -
MNXR5286_i | H(+) + 2 S-adenosyl-L-homocysteine + precorrin-2(7-) <=> 2 S-adenosyl-L-methionine + uroporphyrinogen III(8-) | intracellular | 2.1.1.107 | MetaCyc_GHC1_1323_MONOMER or MetaCyc_GHC1_1797_MONOMER or MetaCyc_GHC1_2764_MONOMER | -
S-adenosyl-L-methionine:tRNA 5-methylaminomethyl-2-thiouridine methyltransferase | H(+) + S-adenosyl-L-homocysteine + tRNA containing 5-methylaminomethyl-2-thiouridylate <=> S-adenosyl-L-methionine + a tRNA containing 5-aminomethyl-2-thiouridine | intracellular | 2.1.1.61 | MetaCyc_GHC1_1832_MONOMER | -
MNXR24116_i | H(+) + S-adenosyl-L-homocysteine + a [protein]-N5-methyl-L-glutamine <=> S-adenosyl-L-methionine + a [protein]-L-glutamine | intracellular | - | MetaCyc_GHC1_2886_MONOMER | -
MNXR710_i | H(+) + S-adenosyl-L-homocysteine + menaquinol-8 <=> S-adenosyl-L-methionine + 2-demethylmenaquinol-8 | intracellular | 2.1.1.163 | MetaCyc_GHC1_617_MONOMER or MetaCyc_GHC1_1580_MONOMER | -
MNXR55224_i | H(+) + 1,4-dihydroxy-2-naphthoate + all-trans-Octaprenyl diphosphate <=> diphosphate(3-) + CO(2) + 2-demethylmenaquinol-8 | intracellular | 2.5.1.74 | MetaCyc_GHC1_2115_MONOMER | -
MNXR63219_i | H(+) + a 2(R)-hydroperoxy fatty acid <=> CO(2) + H2O + fatty aldehyde | intracellular | - | - | -
MNXR62395_i | H(+) + acetyl-CoA(4-) + malonyl-CoA <=> CoA + CO(2) + acetoacetyl-CoA | intracellular | 2.3.1.194 | MetaCyc_GHC1_902_MONOMER | -
MNXR61851_i | CoA + acetoacetyl-CoA <=> 2 acetyl-CoA(4-) | intracellular | 2.3.1.9 | MetaCyc_GHC1_214_MONOMER or MetaCyc_GHC1_1439_MONOMER or MetaCyc_GHC1_1699_MONOMER or MetaCyc_GHC1_2248_MONOMER or MetaCyc_GHC1_2909_MONOMER | -
MNXR63213_i | CoA + 3-oxoadipyl-CoA(5-) <=> acetyl-CoA(4-) + succinyl-CoA | intracellular | 2.3.1.174 | MetaCyc_GHC1_2248_MONOMER | -
MNXR64188_i | H(+) + CoA + succinate(2-) + GTP <=> GDP(2-) + phosphate + succinyl-CoA | intracellular | 6.2.1.4 | MetaCyc_GHC1_1138_MONOMER or MetaCyc_GHC1_1139_MONOMER | -
MNXR62033_i | (R)-methylmalonyl-CoA <=> succinyl-CoA | intracellular | 5.4.99.2 | MetaCyc_GHC1_2905_MONOMER | -
MNXR61980_i | CoA + O-succinyl-L-homoserinate(1-) <=> L-homoserine zwitterion + succinyl-CoA | intracellular | 2.3.1.46 | MetaCyc_GHC1_652_MONOMER | -
MNXR61625_i | CoA + 2-oxoglutarate + NAD(+) <=> NADH(2-) + CO(2) + succinyl-CoA | intracellular | - | MetaCyc_GHC1_1296_MONOMER | -
MNXR20554_i | (S)-3-methyl-2-oxovalerate + an [apo BCAA dehydrogenase E2 protein] N6-lipoyl-L-lysine <=> [lipoamide acyltransferase] N6-S-[2-methylbutanoyl]dihydrolipoyl-L-lysine + CO(2) | intracellular | 1.2.4.4 | - | -
MNXR37192_i | 2-methylbutanoyl-CoA + an [apo BCAA dehydrogenase E2 protein] N6-dihydrolipoyl-L-lysine <=> [lipoamide acyltransferase] N6-S-[2-methylbutanoyl]dihydrolipoyl-L-lysine + CoA | intracellular | 2.3.1.168 | - | -
(S)-3-methyl-2-oxopentanoate:NAD+ 2-oxidoreductase (CoA-methylbutanoylating) | CoA + (S)-3-methyl-2-oxovalerate + NAD(+) <=> NADH(2-) + CO(2) + 2-methylbutanoyl-CoA | intracellular | 1.2.1.-, 1.2.1.25 | MetaCyc_GHC1_986_MONOMER | -
MNXR36760_i | an oxidized electron-transfer flavoprotein + 2-methylbutanoyl-CoA <=> a reduced electron-transfer flavoprotein + 2-methylbut-2-enoyl-CoA | intracellular | 1.3.8.5 | - | -
MNXR20180_i | crotonoyl-CoA(4-) + a reduced electron-transfer flavoprotein <=> an oxidized electron-transfer flavoprotein + butanoyl-CoA | intracellular | 1.3.8.1 | - | -
MNXR61623_i | acetoacetate + butanoyl-CoA <=> butyrate + acetoacetyl-CoA | intracellular | 2.8.3.9 | - | -
MNXR61848_i | diphosphate(3-) + AMP + acetoacetyl-CoA <=> CoA + acetoacetate + ATP | intracellular | 6.2.1.16 | MetaCyc_GHC1_902_MONOMER | -
MNXR62429_i | H(+) + NADH(2-) + acetoacetyl-CoA <=> (S)-3-hydroxybutanoyl-CoA(4-) + NAD(+) | intracellular | 1.1.1.35 | MetaCyc_GHC1_612_MONOMER or MetaCyc_GHC1_2249_MONOMER | -
MNXR24110_i | H(+) + NADH(2-) + a [pyruvate dehydrogenase E2 protein] N6-lipoyl-L-lysine <=> a [pyruvate dehydrogenase E2 protein] N6-dihydrolipoyl-L-lysine + NAD(+) | intracellular | 1.8.1.4 | MetaCyc_GHC1_986_MONOMER or MetaCyc_GHC1_1428_MONOMER or MetaCyc_GHC1_1431_MONOMER or MetaCyc_GHC1_1662_MONOMER | -
MNXR24111_i | CoA + a [pyruvate dehydrogenase E2 protein] N6-S-acetyldihydrolipoyl-L-lysine <=> a [pyruvate dehydrogenase E2 protein] N6-dihydrolipoyl-L-lysine + acetyl-CoA(4-) | intracellular | 2.3.1.12 | MetaCyc_GHC1_1428_MONOMER | -
MNXR62028_i | CoA + 2-methylacetoacetyl-CoA(4-) <=> acetyl-CoA(4-) + propanoyl-CoA | intracellular | 2.3.1.9 | MetaCyc_GHC1_214_MONOMER or MetaCyc_GHC1_1439_MONOMER or MetaCyc_GHC1_1699_MONOMER or MetaCyc_GHC1_2248_MONOMER or MetaCyc_GHC1_2909_MONOMER | -
MNXR62331_i | H(+) + NADH(2-) + bicarbonate + propanoyl-CoA <=> CoA + H2O + NAD(+) + (S)-methylmalonate semialdehyde | intracellular | 1.2.1.27 | - | -
RXN-14056 | (R)-methylmalonate-semialdehyde <=> (S)-methylmalonate semialdehyde | intracellular | - | - | -
MNXR22918_i | H(+) + NADH(2-) + an [apo BCAA dehydrogenase E2 protein] N6-lipoyl-L-lysine <=> an [apo BCAA dehydrogenase E2 protein] N6-dihydrolipoyl-L-lysine + NAD(+) | intracellular | 1.8.1.4 | MetaCyc_GHC1_986_MONOMER or MetaCyc_GHC1_1431_MONOMER or MetaCyc_GHC1_1662_MONOMER | -
MNXR23378_i | H(+) + NADH(2-) + a [glycine-cleavage complex H protein] N6-lipoyl-L-lysine <=> a [glycine-cleavage complex H protein] N6-dihydrolipoyl-L-lysine + NAD(+) | intracellular | 1.8.1.4 | MetaCyc_GHC1_986_MONOMER or MetaCyc_GHC1_1431_MONOMER or MetaCyc_GHC1_1662_MONOMER | -
MNXR20390_i | a [glycine-cleavage complex H protein] N6-aminomethyldihydrolipoyl-L-lysine + (6S)-5,6,7,8-tetrahydrofolate <=> a [glycine-cleavage complex H protein] N6-dihydrolipoyl-L-lysine + NH4(+) + (6R)-5,10-methylenetetrahydrofolate | intracellular | 2.1.2.10 | MetaCyc_GHC1_1706_MONOMER | -
Monocarboxylic acid amide amidohydrolase | H2O + monocarboxylic acid amide <=> H(+) + NH4(+) + fatty acid anion | intracellular | 3.5.1.4 | MetaCyc_GHC1_565_MONOMER or MetaCyc_GHC1_908_MONOMER | -
aldehyde:NADP+ oxidoreductase | H2O + aldehyde + NADP(+) <=> 2 H(+) + NADPH + fatty acid anion | intracellular | 1.2.1.4, 1.2.1.5 | MetaCyc_GHC1_804_MONOMER or MetaCyc_GHC1_1298_MONOMER or MetaCyc_GHC1_2187_MONOMER | -
MNXR63417_i | H2O + acyl-[acyl-carrier protein] <=> fatty acid anion + holo-[acyl-carrier protein] | intracellular | 3.1.2.14 | MetaCyc_GHC1_197_MONOMER | -
Acyl phosphate phosphohydrolase | H(+) + fatty acid anion + phosphate <=> acyl monophosphate + H2O | intracellular | 3.6.1.7 | MetaCyc_GHC1_1762_MONOMER | -
MNXR37479_i | intracellular S0 + holo-[acyl-carrier protein] <=> a perthiol + intracellular S0 | intracellular | - | - | -
MNXR38007_i | 1-palmitoyl-sn-glycerol 3-phosphate + a palmitoyl-[acp] <=> dipalmitoyl phosphatidate + holo-[acyl-carrier protein] | intracellular | 2.3.1.51 | - | -
MNXR63775_i | H2O + a stearoyl-[acp] <=> H(+) + stearate + holo-[acyl-carrier protein] | intracellular | 3.1.2.14 | - | -
MNXR37888_i | H2O + a palmitoleoyl-[acp] <=> H(+) + holo-[acyl-carrier protein] + palmitoleate | intracellular | 3.1.2.14 | - | -
MNXR37887_i | H2O + a palmitoyl-[acp] <=> H(+) + palmitate + holo-[acyl-carrier protein] | intracellular | 3.1.2.14 | - | -
RXN3O-1803 | a palmitoyl-[acp] + a malonyl-[acp] <=> a 3-oxo-stearoyl-[acp] + CO(2) + holo-[acyl-carrier protein] | intracellular | - | MetaCyc_GHC1_837_MONOMER | -
MNXR23932_i | H(+) + a 3-oxo-stearoyl-[acp] + NADPH <=> a (R)-3-hydroxystearoyl-[acp] + NADP(+) | intracellular | 1.1.1.100 | MetaCyc_GHC1_1119_MONOMER | -
MNXR23933_i | a trans-octadec-2-enoyl-[acp] + H2O <=> a (R)-3-hydroxystearoyl-[acp] | intracellular | 4.2.1.59 | - | -
MNXR64021_i | H(+) + a cis-delta11-3-oxo-C30:1-[acp] + NADPH <=> a cis-delta11-3-hydroxyC30:1-[acp] + NADP(+) | intracellular | 1.1.1.100 | MetaCyc_GHC1_1119_MONOMER | -
MNXR23882_i | H(+) + NADPH + a 3-oxo-palmitoyl-[acp] <=> an (R)-3-hydroxypalmitoyl-[acp] + NADP(+) | intracellular | 1.1.1.100 | MetaCyc_GHC1_1119_MONOMER | -
MNXR20008_i | H2O + a trans hexadecenoyl-[acp] <=> an (R)-3-hydroxypalmitoyl-[acp] | intracellular | 4.2.1.59 | - | -
MNXR62516_i | H(+) + H(+) + apo-4'-lycopenoate + NADPH <=> apo-4'-lycopenal + H2O + NADP(+) | intracellular | 1.2.1.- | MetaCyc_GHC1_804_MONOMER or MetaCyc_GHC1_1298_MONOMER or MetaCyc_GHC1_2187_MONOMER | -
NADPH2:quinone oxidoreductase | a quinone + NADPH <=> NADP(+) + semiquinone | intracellular | 1.6.5.5 | MetaCyc_GHC1_3007_MONOMER | -
MNXR37828_i | 3 H(+) + NADP(+) + divinyl protochlorophyllide a <=> NADPH + 131-oxo-magnesium-protoporphyrin IX 13-monomethyl ester | intracellular | 1.14.13.- | - | -
MNXR37827_i | 3 H(+) + NADP(+) + 131-oxo-magnesium-protoporphyrin IX 13-monomethyl ester <=> NADPH + 131-hydroxy-magnesium-protoporphyrin IX 13-monomethyl ester | intracellular | 1.14.13.- | - | -
MNXR52397_i | H2O + NADPH + magnesium-protoporphyrin IX 13-monomethyl ester <=> 3 H(+) + NADP(+) + 131-hydroxy-magnesium-protoporphyrin IX 13-monomethyl ester | intracellular | 1.14.13.- | - | -
MNXR64043_i | H(+) + a cis-delta21-3-oxo-C40:1-[acp] + NADPH <=> a cis-delta21-3-hydroxyC40:1-[acp] + NADP(+) | intracellular | 1.1.1.100 | MetaCyc_GHC1_1119_MONOMER | -
Hg:NADP+ oxidoreductase | H(+) + mercury(0) + NADP(+) <=> Hg(2+) + NADPH | intracellular | 1.16.1.1 | MetaCyc_GHC1_1355_MONOMER | -
MNXR20754_i | H(+) + phenylmercury acetate <=> Hg(2+) + benzene + acetate | intracellular | 4.99.1.2 | - | -
O-acetyl-L-homoserine:methanethiol 3-amino-3-carboxypropyltransferase | H(+) + acetate + L-methionine zwitterion <=> methanethiol + O-acetyl-L-homoserine zwitterion | intracellular | 2.5.1.49, 4.2.99.10 | MetaCyc_GHC1_347_MONOMER or MetaCyc_GHC1_699_MONOMER or MetaCyc_GHC1_914_MONOMER or MetaCyc_GHC1_2439_MONOMER | -
RXN-14007 | 1-methylthio-xylulose 5-phosphate: C6H11O7PS + 2 H(+) <=> 1-deoxy-D-xylulose 5-phosphate(2-) + methanethiol | intracellular | - | - | -
MNXR24802_i | 2-iminoacetate + 1-deoxy-D-xylulose 5-phosphate(2-) + a thiocarboxy-adenylated-[ThiS-Protein] <=> a ThiS sulfur-carrier protein + 2 H2O + (R,Z)- 2-(2-carboxy-4-methylthiazol-5(2H)-ylidene)ethyl phosphate | intracellular | 2.8.1.10 | - | -
MNXR24017_i | diphosphate(3-) + a carboxy-adenylated-[ThiS sulfur-carrier protein] <=> a ThiS sulfur-carrier protein + ATP | intracellular | 2.7.7.73 | - | -
MNXR64012_i | H(+) + a cis-delta19-3-oxo-C38:1-[acp] + NADPH <=> a cis-delta19-3-hydroxyC38:1-[acp] + NADP(+) | intracellular | 1.1.1.100 | MetaCyc_GHC1_1119_MONOMER | -
RXN-14050 | 1-pyrroline-3-hydroxy-5-carboxylate + NADP(+) + 2 H2O <=> NADPH + H(+) + 4-hydroxy-L-glutamate: C5H8NO5 | intracellular | - | MetaCyc_GHC1_2027_MONOMER | -
MNXR64031_i | H(+) + a cis,cis-delta13,25-3-oxo-C44:2-[acp] + NADPH <=> a cis,cis-delta13,25-3-hydroxyC44:2-[acp] + NADP(+) | intracellular | 1.1.1.100 | MetaCyc_GHC1_1119_MONOMER | -
MNXR23892_i | H(+) + a 3-oxo-cis-vaccenoyl-[acp] + NADPH <=> a (R)-3-hydroxy-cis-vaccenoyl-[acp] + NADP(+) | intracellular | 1.1.1.100 | MetaCyc_GHC1_1119_MONOMER | -
MNXR23893_i | a (R)-3-hydroxy-cis-vaccenoyl-[acp] <=> a cis-vaccen-2-enoyl-[acp] + H2O | intracellular | 4.2.1.59 | - | -
MNXR23894_i | H(+) + a cis-vaccen-2-enoyl-[acp] + NADPH <=> a cis-vaccenoyl-[acp] + NADP(+) | intracellular | - | - | -
MNXR37890_i | H(+) + cis-vaccenate + holo-[acyl-carrier protein] <=> a cis-vaccenoyl-[acp] + H2O | intracellular | 3.1.2.14 | - | -
MNXR20965_i | H(+) + a 3-oxo-cis-Δ7-tetradecenoyl-[acp] + NADPH <=> a 3R-hydroxy cis Δ7-tetradecenoyl-[acp] + NADP(+) | intracellular | 1.1.1.100 | MetaCyc_GHC1_1119_MONOMER | -
MNXR20966_i | a 3R-hydroxy cis Δ7-tetradecenoyl-[acp] <=> a trans-Δ3-cis-Δ7-tetradecenoyl-[acp] + H2O | intracellular | 4.2.1.59 | - | -
MNXR64085_i | H(+) + a cis,cis-delta11,29-3-oxo-C48:2-[acp] + NADPH <=> a cis,cis-delta11,29-3-hydroxy C48:2-[acp] + NADP(+) | intracellular | 1.1.1.100 | MetaCyc_GHC1_1119_MONOMER | -
MNXR64074_i | H(+) + a cis,cis-delta21,39-3-oxo-C58:2-[acp] + NADPH <=> a cis,cis-delta21,39-3-hydroxyC58:2-[acp] + NADP(+) | intracellular | 1.1.1.100 | MetaCyc_GHC1_1119_MONOMER | -
MNXR64040_i | H(+) + a cis,cis-delta7,19-3-oxo-C38:2-[acp] + NADPH <=> a cis,cis-delta7,19-3-hydroxyC38:2-[acp] + NADP(+) | intracellular | 1.1.1.100 | MetaCyc_GHC1_1119_MONOMER | -
MNXR21510_i | H(+) + a 3-oxo-pimelyl-[acp] methyl ester + NADPH <=> a 3R-hydroxypimelyl-[acp] methyl ester + NADP(+) | intracellular | 1.1.1.100 | MetaCyc_GHC1_1119_MONOMER | -
MNXR64091_i | H(+) + a cis,cis-delta19,31-3-oxo-C50:2-[acp] + NADPH <=> a cis,cis-delta19,31-3-hydroxyC50:2-[acp] + NADP(+) | intracellular | 1.1.1.100 | MetaCyc_GHC1_1119_MONOMER | -
MNXR24442_i | NADPH + a 3-oxo-behenoyl-[acp] <=> NADP(+) + a (R)-3-hydroxybehenoyl-[acp] | intracellular | 1.1.1.100 | MetaCyc_GHC1_1119_MONOMER | -
MNXR24505_i | H2O + a trans-docos-2-enoyl-[acp] <=> a (R)-3-hydroxybehenoyl-[acp] | intracellular | 4.2.1.- | - | -
MNXR20971_i | H(+) + a trans-Δ3-cis-Δ9-hexadecenoyl-[acp] + NADPH <=> NADP(+) + a palmitoleoyl-[acp] | intracellular | 1.3.1.10 | - | -
MNXR36778_i | a 3-oxo-cis-vaccenoyl-[acp] + CO(2) + holo-[acyl-carrier protein] <=> a palmitoleoyl-[acp] + a malonyl-[acp] | intracellular | 2.3.1.179 | - | -
MNXR64018_i | a cis-delta19-C38:1-[acp] + a malonyl-[acp] <=> a cis-delta21-3-oxo-C40:1-[acp] + CO(2) + holo-[acyl-carrier protein] | intracellular | 2.3.1.41 | MetaCyc_GHC1_837_MONOMER | -
MNXR36854_i | H2O + an oleoyl-[acp] <=> oleate + holo-[acyl-carrier protein] | intracellular | 3.1.2.14 | - | -
MNXR37883_i | CO(2) + a 3-oxo-dodecanoyl-[acp] + holo-[acyl-carrier protein] <=> a decanoyl-[acp] + a malonyl-[acp] | intracellular | 2.3.1.41 | MetaCyc_GHC1_837_MONOMER | -
MNXR63795_i | H(+) + a decanoyl-[acp] + malonyl-CoA <=> CoA + CO(2) + a 3-oxo-dodecanoyl-[acp] | intracellular | 2.3.1.41 | MetaCyc_GHC1_837_MONOMER | -
MNXR23874_i | H(+) + NADPH + a 3-oxo-dodecanoyl-[acp] <=> a (R)-3-hydroxydodecanoyl-[acp] + NADP(+) | intracellular | 1.1.1.100 | MetaCyc_GHC1_1119_MONOMER | -
MNXR23875_i | H2O + a trans dodec-2-enoyl-[acp] <=> a (R)-3-hydroxydodecanoyl-[acp] | intracellular | 4.2.1.59 | - | -
MNXR64024_i | H(+) + a cis,cis-delta5,23-3-oxo-C42:2-[acp] + NADPH <=> a cis,cis-delta5,23-3-hydroxyC42:2-[acp] + NADP(+) | intracellular | 1.1.1.100 | MetaCyc_GHC1_1119_MONOMER | -
RXN-14023 | glycolaldehyde + H(+) + NADPH <=> ethylene glycol + NADP(+) | intracellular | - | MetaCyc_GHC1_804_MONOMER or MetaCyc_GHC1_1298_MONOMER or MetaCyc_GHC1_2187_MONOMER | -
MNXR64017_i | H(+) + a cis,cis-delta15,33-3-oxo-C52:2-[acp] + NADPH <=> a cis,cis-delta15,33-3-hydroxy C52:2-[acp] + NADP(+) | intracellular | 1.1.1.100 | MetaCyc_GHC1_1119_MONOMER | -
MNXR64080_i | H(+) + a cis-delta5-3-oxo-C24:1-[acp] + NADPH <=> a cis-delta5-3-hydroxyC24:1-[acp] + NADP(+) | intracellular | 1.1.1.100 | MetaCyc_GHC1_1119_MONOMER | -
MNXR64056_i | H(+) + a cis,cis-delta7,25-3-oxo-C44:2-[acp] + NADPH <=> a cis,cis-delta7,25-3-hydroxyC44:2-[acp] + NADP(+) | intracellular | 1.1.1.100 | MetaCyc_GHC1_1119_MONOMER | -
MNXR62742_i | H(+) + NADPH + a 3-oxo-docosapentaenoyl [acp] <=> NADP(+) + 3R-hydroxy-docosapentaenoyl [acp] | intracellular | 1.1.1.100 | MetaCyc_GHC1_1119_MONOMER | -
MNXR20969_i | H(+) + a 3-oxo-cis-Δ9-hexadecenoyl-[acp] + NADPH <=> a 3R-hydroxy cis Δ9-hexadecenoyl-[acp] + NADP(+) | intracellular | 1.1.1.100 | MetaCyc_GHC1_1119_MONOMER | -
MNXR20970_i | a 3R-hydroxy cis Δ9-hexadecenoyl-[acp] <=> a trans-Δ3-cis-Δ9-hexadecenoyl-[acp] + H2O | intracellular | 4.2.1.59 | - | -
MNXR64086_i | H(+) + a cis-delta17-3-oxo-C36:1-[acp] + NADPH <=> a cis-delta17-3-hydroxyC36:1-[acp] + NADP(+) | intracellular | 1.1.1.100 | MetaCyc_GHC1_1119_MONOMER | -
MNXR62733_i | H(+) + NADPH + 3-oxo-eicosatrienoyl-CoA <=> NADP(+) + 3-hydroxy-eicosatrienoyl-CoA | intracellular | 1.1.1.100 | MetaCyc_GHC1_1119_MONOMER | -
MNXR5632_i | H(+) + oxalatosuccinate(3-) + NADPH <=> D-threo-isocitrate(3-) + NADP(+) | intracellular | 1.1.1.-, 1.1.1.42 | MetaCyc_GHC1_1986_MONOMER | -
MNXR444_i | H2O + cis-aconitate(3-) <=> D-threo-isocitrate(3-) | intracellular | 4.2.1.3 | - | -
RXN-14047 | citrate <=> D-threo-isocitrate(3-) | intracellular | - | MetaCyc_GHC1_1373_MONOMER | -
MNXR3069_i | D-threo-isocitrate(3-) + NADP(+) <=> CO(2) + 2-oxoglutarate + NADPH | intracellular | 1.1.1.42 | MetaCyc_GHC1_1986_MONOMER | -
2-oxoglutarate:oxygen oxidoreductase (decarboxylating, ethylene-forming) | 2 H(+) + 2-oxoglutarate + dioxygen <=> 3 CO(2) + H2O + ethene | intracellular | 1.13.12.19 | - | -
MNXR9564_i | H(+) + N(omega)-hydroxyarginine + CO(2) + succinate(2-) <=> 2-oxoglutarate + dioxygen + L-argininium(1+) | intracellular | 1.14.11.34 | - | -
2-Oxoglutarate carboxy-lyase | H(+) + 2-oxoglutarate <=> CO(2) + 4-oxobutanoate | intracellular | 4.1.1.71 | MetaCyc_GHC1_2113_MONOMER | -
MNXR37882_i | CO(2) + a 3-oxo-decanoyl-[acp] + holo-[acyl-carrier protein] <=> an octanoyl-[acp] + a malonyl-[acp] | intracellular | 2.3.1.41 | - | -
MNXR23950_i | H(+) + NADH(2-) + a trans oct-2-enoyl-[acp] <=> an octanoyl-[acp] + NAD(+) | intracellular | 1.3.1.9 | - | -
MNXR63794_i | H(+) + an octanoyl-[acp] + malonyl-CoA <=> CoA + CO(2) + a 3-oxo-decanoyl-[acp] | intracellular | 2.3.1.41 | MetaCyc_GHC1_837_MONOMER | -
MNXR23871_i | H(+) + NADPH + a 3-oxo-decanoyl-[acp] <=> NADP(+) + an (R)-3-hydroxydecanoyl-[acp] | intracellular | 1.1.1.100 | MetaCyc_GHC1_1119_MONOMER | -
MNXR20342_i | H2O + a trans-Δ2-decenoyl-[acp] <=> an (R)-3-hydroxydecanoyl-[acp] | intracellular | 4.2.1.59 | - | -
MNXR23861_i | H(+) + NADPH + an acetoacetyl-[acp] <=> NADP(+) + a (R)-3-hydroxybutanoyl-[acp] | intracellular | 1.1.1.100 | MetaCyc_GHC1_1119_MONOMER | -
MNXR20006_i | H2O + a crotonyl-[acp] <=> a (R)-3-hydroxybutanoyl-[acp] | intracellular | 4.2.1.59 | - | -
MNXR61596_i | NADP(+) + L-argininium(1+) <=> a protein-Nω-(ADP-D-ribosyl)-L-arginine + nicotinamide | intracellular | 2.4.2.31 | MetaCyc_GHC1_202_MONOMER | -
RXN-13872 | NAD(+) <=> cyclic ADP-ribose: C15H20N5O13P2 + nicotinamide | intracellular | - | - | -
RXN-13873 | cyclic ADP-ribose: C15H20N5O13P2 + H2O <=> ADP-D-ribose + H(+) | intracellular | - | - | -
MNXR64075_i | H(+) + a cis,cis-delta11,23-3-oxo-C42:2-[acp] + NADPH <=> a cis,cis-delta11,23-3-hydroxyC42:2-[acp] + NADP(+) | intracellular | 1.1.1.100 | MetaCyc_GHC1_1119_MONOMER | -
MNXR64058_i | H(+) + a cis,cis-delta5,17-3-oxo-C36:2-[acp] + NADPH <=> a cis,cis-delta5,17-3-hydroxyC36:2[acp] + NADP(+) | intracellular | 1.1.1.100 | MetaCyc_GHC1_1119_MONOMER | -
MNXR64025_i | H(+) + a cis,cis-delta17,35-3-oxo-C54:2-[acp] + NADPH <=> a cis,cis-delta17,35-3-hydroxyC54:2-[acp] + NADP(+) | intracellular | 1.1.1.100 | MetaCyc_GHC1_1119_MONOMER | -
MNXR64037_i | H(+) + a cis,cis-delta9,21-3-oxo-C40:2-[acp] + NADPH <=> a cis,cis-delta9,21-3-hydroxyC40:2-[acp] + NADP(+) | intracellular | 1.1.1.100 | MetaCyc_GHC1_1119_MONOMER | -
MNXR23868_i | H(+) + NADPH + a 3-oxo-octanoyl-[acp] <=> a (R)-3-hydroxyoctanoyl-[acp] + NADP(+) | intracellular | 1.1.1.100 | MetaCyc_GHC1_1119_MONOMER | -
MNXR20007_i | H2O + a trans oct-2-enoyl-[acp] <=> a (R)-3-hydroxyoctanoyl-[acp] | intracellular | 4.2.1.59 | - | -
MNXR64011_i | H(+) + a cis,cis-delta13,31-3-oxo-C50:2-[acp] + NADPH <=> a cis,cis-delta13,31-3-hydroxy C50:2-[acp] + NADP(+) | intracellular | 1.1.1.100 | MetaCyc_GHC1_1119_MONOMER | -
MNXR24130_i | H(+) + a 3-oxo-cis-Δ5-dodecenoyl-[acp] + NADPH <=> a 3R-hydroxy cis Δ5-dodecenoyl-[acp] + NADP(+) | intracellular | 1.1.1.100 | MetaCyc_GHC1_1119_MONOMER | -
MNXR24131_i | a trans-Δ3-cis-Δ5-dodecenoyl-[acp] + H2O <=> a 3R-hydroxy cis Δ5-dodecenoyl-[acp] | intracellular | 4.2.1.59 | MetaCyc_GHC1_2857_MONOMER | -
MNXR23878_i | H(+) + NADPH + a 3-oxo-myristoyl-[acp] <=> NADP(+) + an (3R)-3-hydroxymyristoyl-[acp] | intracellular | 1.1.1.100 | MetaCyc_GHC1_1119_MONOMER | -
MNXR23879_i | H2O + a trans tetradec-2-enoyl-[acp] <=> an (3R)-3-hydroxymyristoyl-[acp] | intracellular | 4.2.1.59 | - | -
MNXR64052_i | H(+) + a cis-delta7-3-oxo-C26:1-[acp] + NADPH <=> a cis-delta7-3-hydroxyC26:1-[acp] + NADP(+) | intracellular | 1.1.1.100 | MetaCyc_GHC1_1119_MONOMER | -
MNXR64073_i | H(+) + a cis,cis-delta9,27-3-oxo-C46:2-[acp] + NADPH <=> a cis,cis-delta9,27-3-hydroxyC46:2-[acp] + NADP(+) | intracellular | 1.1.1.100 | MetaCyc_GHC1_1119_MONOMER | -
MNXR64065_i | H(+) + a cis,cis-delta15,27-3-oxo-C46:2-[acp] + NADPH <=> a cis,cis-delta15,27-3-hydroxyC46:2-[acp] + NADP(+) | intracellular | 1.1.1.100 | MetaCyc_GHC1_1119_MONOMER | -
MNXR64059_i | H(+) + a cis,cis-delta19,37-3-oxo-C56:2-[acp] + NADPH <=> a cis,cis-delta19,37-3-hydroxy-C56:2-[acp] + NADP(+) | intracellular | 1.1.1.100 | MetaCyc_GHC1_1119_MONOMER | -
MNXR64051_i | H(+) + a cis-delta15-3-oxo-C34:1-[acp] + NADPH <=> a cis-delta15-3-hydroxyC34:1-[acp] + NADP(+) | intracellular | 1.1.1.100 | MetaCyc_GHC1_1119_MONOMER | -
MNXR64039_i | H(+) + a cis-delta13-3-oxo-C32:1-[acp] + NADPH <=> a cis-delta13-3-hydroxyC32:1-[acp] + NADP(+) | intracellular | 1.1.1.100 | MetaCyc_GHC1_1119_MONOMER | -